SRR9274874.asm1 (Gibbons-Lab/2021_microbiome_course_data): Iron uptake and metabolism
Organism: an organism or community that the file does not name
8 reactions and 3 genes.
The model file names no subsystems; reactions are grouped by the subsystem or pathway that their identifiers have in BiGG, VMH, KEGG or MetaCyc, so a group may be only a fragment of its pathway.

reaction | equation | compartment | EC | gene rule | PMID
Carboxymycobactin secretion  to periplasm | Carboxymycobactin T (R=8 carbon, final carbon is carboxyl group) [cytosol] + H+ [periplasm] → Carboxymycobactin T (R=8 carbon, final carbon is carboxyl group) [periplasm] + H+ [cytosol] | several | - | - | -
Carboxymycobactin secretion  to extracellular | Carboxymycobactin T (R=8 carbon, final carbon is carboxyl group) [periplasm] + H+ [periplasm] → Carboxymycobactin T (R=8 carbon, final carbon is carboxyl group) [extracellular space] + H+ [cytosol] | several | - | - | -
Iron transport from ferric dicitrate via ABC system  periplasm | ATP [cytosol] + Fe(III)dicitrate [periplasm] + H2O [cytosol] → ADP [cytosol] + Fe(III)dicitrate [cytosol] + H+ [cytosol] + Phosphate [cytosol] | several | - | k141_307_83 and k141_485_33 | -
Ferric dicitrate chelation | 2 Citrate + Iron (Fe3+) ⇌ Fe(III)dicitrate | cytosol | - | none (spontaneous) | -
Ferrypioverdine  Pputida specific  Ton dependent transport | Ferrypyoverdine P putida KT2440 specific [extracellular space] + H+ [periplasm] → Ferrypyoverdine P putida KT2440 specific [periplasm] + H+ [cytosol] | several | - | - | -
Ferrypyoverdine  dissociation reduction  Pputida specific | 2 Ferrypyoverdine P putida KT2440 specific + Reduced pyrroloquinoline-quinone ⇌ 2 Fe2+ + 2 H+ + Pyrroloquinoline-quinone + 2 Pyoverdine P putida specific | periplasm | - | - | -
Pyoverdine export system | ATP [cytosol] + H2O [cytosol] + Pyoverdine P putida specific [periplasm] → ADP [cytosol] + H+ [cytosol] + Phosphate [cytosol] + Pyoverdine P putida specific [extracellular space] | several | - | k141_496_162 | -
Ferripyoverdine complex formation  P putida KT2440 specific | Iron (Fe3+) + Pyoverdine P putida specific ⇌ Ferrypyoverdine P putida KT2440 specific | extracellular space | - | none (spontaneous) | -